Pathway: Pinene, camphor and geraniol degradation - Hydrogenophaga sp. PAMC20947
KEGG pathway hyc00907
Organism: Hydrogenophaga sp. PAMC20947 (Prokaryotes > Bacteria > Betaproteobacteria > Hydrogenophaga)
Projected from a reference pathway through KEGG orthologs, so not all of it need apply to this organism.
Class: Metabolism > Metabolism of terpenoids and polyketides

Reactions
- 3-Hydroxy-3-(4-methylpent-3-en-1-yl)glutaryl-CoA => 7-Methyl-3-oxo-6-octenoyl-CoA. 3-Hydroxy-3-(4-methylpent-3-en-1-yl)glutaryl-CoA <=> 7-Methyl-3-oxo-6-octenoyl-CoA + Acetate (R08090, EC 4.1.3.4). Catalysed by hydroxymethylglutaryl-CoA lyase: E5678_13395, E5678_14025.
- 7-Methyl-3-oxo-6-octenoyl-CoA => 5-Methylhex-4-enoyl-CoA. 7-Methyl-3-oxo-6-octenoyl-CoA + CoA <=> 5-Methylhex-4-enoyl-CoA + Acetyl-CoA (R08091, EC 2.3.1.16). Catalysed by acetyl-CoA acyltransferase: E5678_10860, E5678_10945, E5678_20035.
- (2E)-5-Methylhexa-2,4-dienoyl-CoA => 3-Hydroxy-5-methylhex-4-enoyl-CoA. (2E)-5-Methylhexa-2,4-dienoyl-CoA + H2O <=> 3-Hydroxy-5-methylhex-4-enoyl-CoA (R08093, EC 4.2.1.17). Catalysed by enoyl-CoA hydratase: E5678_20735; 3-hydroxyacyl-CoA dehydrogenase / enoyl-CoA hydratase / 3-hydroxybutyryl-CoA epimerase: E5678_04105.
- 3-Hydroxy-5-methylhex-4-enoyl-CoA => 5-Methyl-3-oxo-4-hexenoyl-CoA. 3-Hydroxy-5-methylhex-4-enoyl-CoA + NAD+ <=> 5-Methyl-3-oxo-4-hexenoyl-CoA + NADH + H+ (R08094, EC 1.1.1.35). Catalysed by 3-hydroxyacyl-CoA dehydrogenase / enoyl-CoA hydratase / 3-hydroxybutyryl-CoA epimerase: E5678_04105.
- 5-Methyl-3-oxo-4-hexenoyl-CoA => 3-Methylcrotonyl-CoA. 5-Methyl-3-oxo-4-hexenoyl-CoA + CoA <=> 3-Methylcrotonyl-CoA + Acetyl-CoA (R08095, EC 2.3.1.16). Catalysed by acetyl-CoA acyltransferase: E5678_10860, E5678_10945, E5678_20035.
- cis-2-Methyl-5-isopropylhexa-2,5-dienoyl-CoA => 3-Hydroxy-2,6-dimethyl-5-methylene-heptanoyl-CoA. cis-2-Methyl-5-isopropylhexa-2,5-dienoyl-CoA + H2O <=> 3-Hydroxy-2,6-dimethyl-5-methylene-heptanoyl-CoA (R06411, EC 4.2.1.17). Catalysed by enoyl-CoA hydratase: E5678_20735; 3-hydroxyacyl-CoA dehydrogenase / enoyl-CoA hydratase / 3-hydroxybutyryl-CoA epimerase: E5678_04105.
- trans-2-Methyl-5-isopropylhexa-2,5-dienoyl-CoA => 3-Hydroxy-2,6-dimethyl-5-methylene-heptanoyl-CoA. trans-2-Methyl-5-isopropylhexa-2,5-dienoyl-CoA + H2O <=> 3-Hydroxy-2,6-dimethyl-5-methylene-heptanoyl-CoA (R06412, EC 4.2.1.17). Catalysed by enoyl-CoA hydratase: E5678_20735; 3-hydroxyacyl-CoA dehydrogenase / enoyl-CoA hydratase / 3-hydroxybutyryl-CoA epimerase: E5678_04105.
